# Glycolysis / Gluconeogenesis - Saccharolobus islandicus L.D.8.5
KEGG pathway sii00010
Organism: Saccharolobus islandicus L.D.8.5 (Prokaryotes > Archaea > Thermoproteota > Saccharolobus)
Projected from a reference pathway through KEGG orthologs, so not all of it need apply to this organism.
Class: Metabolism > Carbohydrate metabolism

Glycolysis is the process of converting glucose into pyruvate and generating small amounts of ATP (energy) and NADH (reducing power). It is a central pathway that produces important precursor metabolites: six-carbon compounds of glucose-6P and fructose-6P and three-carbon compounds of glycerone-P, glyceraldehyde-3P, glycerate-3P, phosphoenolpyruvate, and pyruvate. Acetyl-CoA, another important precursor metabolite, is produced by oxidative decarboxylation of pyruvate. When the enzyme genes of this pathway are examined in completely sequenced genomes, the reaction steps of three-carbon compounds from glycerone-P to pyruvate form a conserved core module, which is found in almost all organisms and which sometimes contains operon structures in bacterial genomes. Gluconeogenesis is a synthesis pathway of glucose from noncarbohydrate precursors. It is essentially a reversal of glycolysis with minor variations of alternative paths.

[Gluconeogenesis, oxaloacetate => fructose-6P (module M00003, complete in this genome)]
Step 1: Oxaloacetate => Phosphoenolpyruvate. GTP + Oxaloacetate <=> GDP + Phosphoenolpyruvate + CO2 (R00431, EC 4.1.1.32). Catalysed by phosphoenolpyruvate carboxykinase (GTP): LD85_0424. Alternatively: ITP + Oxaloacetate <=> IDP + Phosphoenolpyruvate + CO2 (R00726, EC 4.1.1.32). Catalysed by phosphoenolpyruvate carboxykinase (GTP): LD85_0424.
Step 2: Phosphoenolpyruvate <=> 2-Phospho-D-glycerate. 2-Phospho-D-glycerate <=> Phosphoenolpyruvate + H2O (R00658, EC 4.2.1.11). Catalysed by enolase 1/2/3: LD85_1420.
Step 3: 2-Phospho-D-glycerate <=> 3-Phospho-D-glycerate (R01518, EC 5.4.2.11, 5.4.2.12). Catalysed by 2,3-bisphosphoglycerate-dependent phosphoglycerate mutase: LD85_0053; 2,3-bisphosphoglycerate-independent phosphoglycerate mutase: LD85_1944.
Step 4: 3-Phospho-D-glycerate <=> 3-Phospho-D-glyceroyl phosphate. ATP + 3-Phospho-D-glycerate <=> ADP + 3-Phospho-D-glyceroyl phosphate (R01512, EC 2.7.2.3). Catalysed by phosphoglycerate kinase: LD85_1788.
Step 5: 3-Phospho-D-glyceroyl phosphate <=> D-Glyceraldehyde 3-phosphate. D-Glyceraldehyde 3-phosphate + Orthophosphate + NAD+ <=> 3-Phospho-D-glyceroyl phosphate + NADH + H+ (R01061, EC 1.2.1.59). Catalysed by glyceraldehyde-3-phosphate dehydrogenase (NAD(P)+) (phosphorylating): LD85_1789. Alternatively: D-Glyceraldehyde 3-phosphate + Orthophosphate + NADP+ <=> 3-Phospho-D-glyceroyl phosphate + NADPH + H+ (R01063, EC 1.2.1.59). Catalysed by glyceraldehyde-3-phosphate dehydrogenase (NAD(P)+) (phosphorylating): LD85_1789.
Step 6: D-Glyceraldehyde 3-phosphate <=> Glycerone phosphate (R01015, EC 5.3.1.1). Catalysed by triosephosphate isomerase (TIM): LD85_3044.
Step 7: Glycerone phosphate + D-Glyceraldehyde 3-phosphate <=> D-Fructose 1,6-bisphosphate. D-Fructose 1,6-bisphosphate <=> Glycerone phosphate + D-Glyceraldehyde 3-phosphate (R01068, EC 4.1.2.13). Catalysed by fructose 1,6-bisphosphate aldolase/phosphatase: LD85_2074; fructose-bisphosphate aldolase, class I: LD85_2405.
Step 8: D-Fructose 1,6-bisphosphate => D-Fructose 6-phosphate. D-Fructose 1,6-bisphosphate + H2O <=> D-Fructose 6-phosphate + Orthophosphate (R00762, EC 3.1.3.11). Catalysed by fructose 1,6-bisphosphate aldolase/phosphatase: LD85_2074.

[Pyruvate oxidation, pyruvate => acetyl-CoA (module M00307, complete in this genome)]
Step 1: Pyruvate + Thiamin diphosphate => 2-(alpha-Hydroxyethyl)thiamine diphosphate. Reaction R00014. No gene is listed for this step.
Step 2: 2-(alpha-Hydroxyethyl)thiamine diphosphate + Enzyme N6-(lipoyl)lysine => [Dihydrolipoyllysine-residue acetyltransferase] S-acetyldihydrolipoyllysine + Thiamin diphosphate. Reaction R03270. No gene is listed for this step.
Step 3: [Dihydrolipoyllysine-residue acetyltransferase] S-acetyldihydrolipoyllysine <=> Acetyl-CoA + Enzyme N6-(dihydrolipoyl)lysine. Acetyl-CoA + Enzyme N6-(dihydrolipoyl)lysine <=> CoA + [Dihydrolipoyllysine-residue acetyltransferase] S-acetyldihydrolipoyllysine (R02569, EC 2.3.1.12). Catalysed by pyruvate dehydrogenase E2 component (dihydrolipoyllysine-residue acetyltransferase): LD85_1007.
  Alternative to steps 1-3: Pyruvate => Acetyl-CoA. Pyruvate + CoA + NAD+ <=> Acetyl-CoA + CO2 + NADH + H+ (R00209, EC 1.2.1.104). Catalysed by dihydrolipoyl dehydrogenase: LD85_1012, LD85_1222, LD85_3071; pyruvate dehydrogenase E2 component (dihydrolipoyllysine-residue acetyltransferase): LD85_1007. Alternatively: 2 Reduced ferredoxin + Acetyl-CoA + CO2 + 2 H+ <=> 2 Oxidized ferredoxin + Pyruvate + CoA (R01196, EC 1.2.7.1, 1.2.7.11). Catalysed by pyruvate ferredoxin oxidoreductase alpha subunit: LD85_0351, LD85_2878; pyruvate ferredoxin oxidoreductase beta subunit: LD85_0350, LD85_0383, LD85_2879; pyruvate ferredoxin oxidoreductase delta subunit: LD85_0352, LD85_0385, LD85_2877; pyruvate ferredoxin oxidoreductase gamma subunit: LD85_0386, LD85_2876; 2-oxoglutarate/2-oxoacid ferredoxin oxidoreductase subunit alpha: LD85_2802; 2-oxoglutarate/2-oxoacid ferredoxin oxidoreductase subunit beta: LD85_2801.
Step 4: Enzyme N6-(dihydrolipoyl)lysine <=> Enzyme N6-(lipoyl)lysine. Enzyme N6-(dihydrolipoyl)lysine + NAD+ <=> Enzyme N6-(lipoyl)lysine + NADH + H+ (R07618, EC 1.8.1.4). Catalysed by dihydrolipoyl dehydrogenase: LD85_1012, LD85_1222, LD85_3071.

[Further reactions]
  Phosphoenolpyruvate => Pyruvate. ATP + Pyruvate <=> ADP + Phosphoenolpyruvate (R00200, EC 2.7.1.40). Catalysed by pyruvate kinase: LD85_1353.
  alpha-D-Glucose <=> beta-D-Glucose (R01602, EC 5.1.3.3). Catalysed by aldose 1-epimerase: LD85_2888.
  D-Glyceraldehyde 3-phosphate => 3-Phospho-D-glycerate. D-Glyceraldehyde 3-phosphate + NADP+ + H2O <=> 3-Phospho-D-glycerate + NADPH + H+ (R01058, EC 1.2.1.90). Catalysed by glyceraldehyde-3-phosphate dehydrogenase [NAD(P)+]: LD85_2431.
  D-Glyceraldehyde 3-phosphate => 3-Phospho-D-glycerate. D-Glyceraldehyde 3-phosphate + NAD+ + H2O <=> 3-Phospho-D-glycerate + NADH + H+ (R10860, EC 1.2.1.90). Catalysed by glyceraldehyde-3-phosphate dehydrogenase [NAD(P)+]: LD85_2431.
  Pyruvate <=> Phosphoenolpyruvate. ATP + Pyruvate + H2O <=> AMP + Phosphoenolpyruvate + Orthophosphate (R00199, EC 2.7.9.2). Catalysed by pyruvate, water dikinase: LD85_1448.
  Acetyl-CoA => Acetate. ATP + Acetate + CoA <=> ADP + Acetyl-CoA + Orthophosphate (R00229, EC 6.2.1.13). Catalysed by acetate---CoA ligase (ADP-forming): LD85_0789.
  Acetate => Acetyl-CoA. ATP + Acetate + CoA <=> AMP + Diphosphate + Acetyl-CoA (R00235, EC 6.2.1.1). Catalysed by acetyl-CoA synthetase: LD85_0033, LD85_0650, LD85_0667, LD85_0734, LD85_0753, LD85_0982, LD85_1036, LD85_1040, LD85_2759.
  Ethanol <=> Acetaldehyde. Ethanol + NAD+ <=> Acetaldehyde + NADH + H+ (R00754, EC 1.1.1.1). Catalysed by alcohol dehydrogenase, propanol-preferring: LD85_0297, LD85_0423, LD85_0979.

[Compounds on the reference map, across all species]
Pyruvate; Acetyl-CoA; D-Glucose; Acetate; Oxaloacetate; Thiamin diphosphate; Phosphoenolpyruvate; Acetaldehyde; D-Fructose 6-phosphate; D-Glucose 1-phosphate; Glycerone phosphate; D-Glyceraldehyde 3-phosphate; (S)-Lactate; 3-Phospho-D-glycerate; beta-D-Glucose; 3-Phospho-D-glyceroyl phosphate; alpha-D-Glucose; D-Fructose 1,6-bisphosphate; Ethanol; 2-Phospho-D-glycerate; alpha-D-Glucose 6-phosphate; 2,3-Bisphospho-D-glycerate; beta-D-Glucose 6-phosphate; Salicin; 2-(alpha-Hydroxyethyl)thiamine diphosphate; Arbutin; Arbutin 6-phosphate; Salicin 6-phosphate; Enzyme N6-(lipoyl)lysine; Enzyme N6-(dihydrolipoyl)lysine; [Dihydrolipoyllysine-residue acetyltransferase] S-acetyldihydrolipoyllysine

[Modules complete in this genome]
  Glycolysis, core module involving three-carbon compounds (M00002)
  Gluconeogenesis, oxaloacetate => fructose-6P (M00003)
  Pyruvate oxidation, pyruvate => acetyl-CoA (M00307)

[Related pathways]
  Citrate cycle (TCA cycle); Pentose phosphate pathway; Starch and sucrose metabolism; Pyruvate metabolism; Propanoate metabolism; Carbon fixation by Calvin cycle
